One subsystem of AGORA 1.03 Bacteroides faecis MAJ27, a genome-scale metabolic model of Bacteroides faecis MAJ27: 3 reactions and 5 genes.

1. acetoin dehydrogenase complex
   (R)-Acetoin + Coenzyme A + Nicotinamide adenine dinucleotide <-> acetaldehyde + Acetyl-CoA + proton + Nicotinamide adenine dinucleotide - reduced  (cytosol)
   Genes: g.23927.CDS.2543 and g.23927.CDS.2079 and g.23927.CDS.1942 and g.23927.CDS.2079

2. Butyrate kinase, reversible, EC 2.7.2.7
   ATP + butyrate <-> ADP + Butanoyl phosphate  (cytosol)
   Genes: g.23927.CDS.921

3. Phosphate butyryltransferase (EC 2.3.1.19)
   Butanoyl-CoA + hydrogenphosphate <-> Butanoyl phosphate + Coenzyme A  (cytosol)
   Genes: g.23927.CDS.906

Genes: g.23927.CDS.2543, g.23927.CDS.2079, g.23927.CDS.1942, g.23927.CDS.921, g.23927.CDS.906

Subsystem: Butanoate metabolism